Shigellosis - Enterobacter hormaechei subsp. xiangfangensis
KEGG pathway exf05131
Organism: Enterobacter hormaechei subsp. xiangfangensis (Prokaryotes > Bacteria > Enterobacteria > Enterobacter)
Derived from the reference map by orthology, which does not show that the pathway is active here.
Class: Human Diseases > Infectious disease: bacterial

Shigellosis, or bacillary dysentery, is an intestinal infection caused by Shigella, a genus of enterobacteria. Shigella are potential food-borne pathogens that are capable of colonizing the intestinal epithelium by exploiting epithelial-cell functions and circumventing the host innate immune response. During basolateral entry into the host-cell cytoplasm, Shigella deliver a subset of effectors into the host cells through the type III secretion system. The effectors induce membrane ruffling through the stimulation of the Rac1-WAVE-Arp2/3 pathway, enabling bacterial entry into the epithelial cells. During multiplication within the cells, Shigella secrete another subset of effectors. VirG induces actin polymerization at one pole of the bacteria, allowing the bacteria to spread intracellularly and to infect adjacent cells. OspF, OspG and IpaH(9.8) downregulate the production of proinflammatory cytokines such as IL-8, helping bacteria circumvent the innate immune response.

Genes:
BFV63_13775: flagellin [K02406]
BFV63_16260: flagellin [K02406]
BFV63_00310: fimbrial protein [K07345]
BFV63_00420: oxidoreductase [K07345]
BFV63_00440: fimbrial protein [K07345]
BFV63_03885: fimbrial assembly protein [K07345]
BFV63_06770: ferrous iron transporter B [K07345]
BFV63_06785: ferrous iron transporter B [K07345]
BFV63_09330: ferrous iron transporter B [K07345]
BFV63_09345: fimbrial protein [K07345]
BFV63_21325: pilus assembly protein FimA [K07345]
BFV63_21340: fimbrial protein [K07345]
lpfA (BFV63_22150): fimbrial protein [K07345]
